One subsystem of S1SBMLmodel (Benjamin-Reyes-S/MitoCore-curation-workflow), a genome-scale metabolic model of Homo sapiens: 3 reactions.

- Phosphatidylcholine [cytosol] ⇌ Phosphatidylcholine [external]. PCHOLHSTDe Phosphatidylcholine, no gene assigned. MetaNetX MNXR102406.
- Phosphatidylserine [external] ⇌ Phosphatidylserine [cytosol]. PSt3 Phosphatidylserine, no gene assigned. MetaNetX MNXR192024.
- Phosphatidylethanolamine [external] ⇌ Phosphatidylethanolamine [cytosol]. PEt Phosphatidylethanolamine, no gene assigned. MetaNetX MNXR102505.

Subsystem: Boundary Conditions - Lipids